Citric acid cycle in Gordonibacter pamelaeae
Subsystem of Gordonibacter_pamelaeae_7_10_1_bT_DSM_19378 (TobyL98/RP2_gutFBA), a genome-scale metabolic model of Gordonibacter pamelaeae. It holds 11 reactions and 16 genes.

- Citrate ⇌ Isocitrate in the cytosol. aconitase (EC 4.2.1.3), encoded by 657308.3.peg.2468.
- H2O + cis-Aconitate ⇌ Isocitrate in the cytosol. aconitase (half-reaction B, Isocitrate hydro-lyase) (EC 4.2.1.3), encoded by 657308.3.peg.2468.
- NADP+ + Isocitrate → NADPH + 2-Oxoglutarate + CO2 in the cytosol. isocitrate dehydrogenase (NADP), encoded by 657308.3.peg.2492.
- CO2 + Succinyl-CoA + Reduced ferredoxin ⇌ H+ + 2-Oxoglutarate + CoA + Oxidized ferredoxin in the cytosol. 2-oxoglutarate synthase (rev), encoded by 657308.3.peg.2350 and 657308.3.peg.2351 and 657308.3.peg.2352 and 657308.3.peg.2353.
- Citrate ⇌ H2O + cis-Aconitate in the cytosol. aconitase (half-reaction A, Citrate hydro-lyase) (EC 4.2.1.3), encoded by 657308.3.peg.2468.
- NAD+ + (S)-malate(2-) ⇌ H+ + NADH + Oxaloacetate in the cytosol. malate dehydrogenase (EC 1.1.1.299, 1.1.1.37), encoded by 657308.3.peg.2578.
- H+ + CoA + Citrate ⇌ H2O + Acetyl-CoA + Oxaloacetate in the cytosol. Oxaloacetate synthase, reversible, encoded by 657308.3.peg.785.
- ATP + pyruvate + Bicarbonate → H+ + phosphate + ADP + Oxaloacetate in the cytosol. pyruvate carboxylase (EC 6.4.1.1), encoded by 657308.3.peg.343.
- Fumarate + Ubiquinol-8 → Ubiquinone-8 + Succinate in the cytosol. fumarate reductase, no gene assigned.
- Succinate + FAD ⇌ Fumarate + FADH2 in the cytosol. succinate dehydrogenase (EC 1.3.5.1), encoded by (657308.3.peg.1156 and 657308.3.peg.1157) or 657308.3.peg.142 or 657308.3.peg.1960 or 657308.3.peg.2118 or 657308.3.peg.2222 or 657308.3.peg.641.
- Ubiquinone-8 + Succinate → Fumarate + Ubiquinol-8 in the cytosol. succinate dehydrogenase (irreversible), encoded by (657308.3.peg.1156 and 657308.3.peg.1157) or 657308.3.peg.142 or 657308.3.peg.1960 or 657308.3.peg.2118 or 657308.3.peg.2222 or 657308.3.peg.641.